Pentose and glucuronate interconversions in Faecalibacterium prausnitzii SL3/3
Subsystem of Path2Models BMID000000142355, a genome-scale metabolic model of Faecalibacterium prausnitzii SL3/3. It holds 13 reactions and 12 genes.
The model assigns no subsystems; reactions are grouped by the KEGG pathway of their KEGG reaction, so a group may be only a fragment of its pathway. Arrows are two-way because the pipeline did not curate directions.

- D-xylulose 5-phosphate(2-) ⇌ D-ribulose 5-phosphate(2-) in the intracellular. D-Ribulose-5-phosphate 3-epimerase (EC 5.1.3.1), encoded by FPR_17740.
- acceptor beta-D-glucuronoside + H2O ⇌ D-glucopyranuronate + a primary alcohol in the intracellular. beta-D-glucuronoside glucuronosohydrolase (EC 3.2.1.31), encoded by FPR_25320.
- D-glucopyranuronate ⇌ D-fructuronate in the intracellular. D-glucuronate aldose-ketose-isomerase (EC 5.3.1.12), encoded by FPR_15620.
- H(+) + NADH(2-) + D-fructuronate ⇌ D-mannonate + NAD(+) in the intracellular. D-Mannonate:NAD+ 5-oxidoreductase (EC 1.1.1.57), encoded by FPR_21250.
- H2O + 2-dehydro-3-deoxy-D-gluconate ⇌ D-mannonate in the intracellular. D-mannonate hydro-lyase (EC 4.2.1.8), encoded by FPR_21240.
- H(+) + NADH(2-) + D-Tagaturonate ⇌ D-altronate + NAD(+) in the intracellular. D-Altronate:NAD+ 3-oxidoreductase (EC 1.1.1.57, 1.1.1.58), encoded by FPR_15630.
- H2O + 2-dehydro-3-deoxy-D-gluconate ⇌ D-altronate in the intracellular. D-altronate hydro-lyase (2-dehydro-3-deoxy-D-gluconate-forming) (EC 4.2.1.7), encoded by FPR_15640.
- H(+) + diphosphate(3-) + UDP-D-glucose(2-) ⇌ H(+) + UTP (3-) + alpha-D-glucose 1-phosphate(2-) in the intracellular. UTP:alpha-D-glucose-1-phosphate uridylyltransferase (EC 2.7.7.9), encoded by FPR_24280.
- D-Tagaturonate ⇌ alpha-D-galacturonate in the intracellular. D-Galacturonate aldose-ketose-isomerase (EC 5.3.1.12), encoded by FPR_15620.
- H2O + a pectin ⇌ methanol + Pectate in the intracellular. Pectin pectylhydrolase (EC 3.1.1.11), encoded by FPR_11220.
- 5-dehydro-4-deoxy-D-glucuronate ⇌ 3-deoxy-D-glycero-hexo-2,5-diulosonate in the intracellular. 5-Dehydro-4-deoxy-D-glucuronate ketol-isomerase (EC 5.3.1.17), encoded by FPR_14540.
- ATP + L-Xylulose ⇌ ADP + L-Xylulose 1-phosphate in the intracellular. ATP:L-xylulose 1-phosphotransferase (EC 2.7.1.5), encoded by FPR_25530.
- H(+) + glycolaldehyde + glycerone phosphate ⇌ L-Xylulose 1-phosphate in the intracellular. L-xylulose 1-phosphate glycolaldehyde-lyase (glycerone-phosphate-forming) (EC 4.1.2.19), encoded by FPR_25510.